One subsystem of AGORA2 Enterococcus faecalis Ned10, a genome-scale metabolic model of Enterococcus faecalis Ned10, version 2.01: 25 reactions and 21 genes.

reaction | equation | compartment | EC | gene rule | PMID
Deoxyribokinase | ATP + 2-deoxy-D-ribose → 2-deoxy-D-ribose 5-phosphate(2-) + ADP + H+ | cytosol | 2.7.1.15 | UM7_RS17715 | -
2-Deoxy-D-ribose-5-phosphate acetaldehyde-lyase | 2-deoxy-D-ribose 5-phosphate(2-) ⇌ Acetaldehyde + Glyceraldehyde 3-phosphate | cytosol | 4.1.2.4 | UM7_RS04655 | -
Transaldolase | Glyceraldehyde 3-phosphate + Sedoheptulose 7-phosphate ⇌ D-Erythrose 4-phosphate + D-Fructose 6-phosphate | cytosol | 2.2.1.2 | 1158657.3.2065_41.peg | -
Sedoheptulose 1,7-bisphosphate D-glyceraldehyde-3-phosphate-lyase | Sedoheptulose 1,7-bisphosphate ⇌ Dihydroxyacetone phosphate + D-Erythrose 4-phosphate | cytosol | 4.1.2.13 | UM7_RS09700 | -
Transketolase | D-Erythrose 4-phosphate + D-xylulose 5-phosphate(2-) ⇌ D-Fructose 6-phosphate + Glyceraldehyde 3-phosphate | cytosol | 2.2.1.1 | 1158657.3.1468_42.peg | -
Transketolase | alpha-D-Ribose 5-phosphate + D-xylulose 5-phosphate(2-) ⇌ Glyceraldehyde 3-phosphate + Sedoheptulose 7-phosphate | cytosol | 2.2.1.1 | 1158657.3.1468_42.peg | -
ATPSedoheptulose 7-phosphate 1-phosphotransferase | ATP + Sedoheptulose 7-phosphate → ADP + H+ + Sedoheptulose 1,7-bisphosphate | cytosol | 2.7.1.11 | UM7_RS08990 | -
2-Deoxy-D-Ribose 1-Phosphate 1, 5-Phosphomutase Ec:5.4.2.7 | 2-Deoxy-D-ribose 1-phosphate ⇌ 2-deoxy-D-ribose 5-phosphate(2-) | cytosol | 5.4.2.7 | UM7_RS04695 | -
beta-D-Glucose-6-phosphateNADP+ 1-oxoreductase | beta-D-glucose 6-phosphate + NADP+ ⇌ 6-phospho-D-glucono-1,5-lactone + H+ + NADPH | cytosol | 1.1.1.49 | 1158657.3.948_46.peg | -
6-Phosphogluconolactonase | 6-phospho-D-glucono-1,5-lactone + H2O → 6-Phospho-D-gluconate + H+ | cytosol | 3.1.1.31 | 1158657.3.1773_32.peg | -
6-phosphogluconate dehydratase | 6-Phospho-D-gluconate → 2-Dehydro-3-deoxy-D-gluconate 6-phosphate + H2O | cytosol | 4.2.1.12 | - | -
2-dehydro-3-deoxy-phosphogluconate aldolase | 2-Dehydro-3-deoxy-D-gluconate 6-phosphate → Glyceraldehyde 3-phosphate + Pyruvate | cytosol | 4.1.2.14 | - | -
Phosphogluconate Dehydrogenase | 6-Phospho-D-gluconate + NADP+ → CO2 + NADPH + D-ribulose 5-phosphate(2-) | cytosol | 1.1.1.351, 1.1.1.44 | 1158657.3.2867_18.peg or 1158657.3.991_18.peg | -
Ribulose 5-Phosphate 3-Epimerase | D-ribulose 5-phosphate(2-) ⇌ D-xylulose 5-phosphate(2-) | cytosol | 5.1.3.1 | UM7_RS18465 or UM7_RS11200 | -
Ribose-5-Phosphate Isomerase | alpha-D-Ribose 5-phosphate ⇌ D-ribulose 5-phosphate(2-) | cytosol | 5.3.1.6 | 1158657.3.215_39.peg | -
glucose 6-phosphate dehydrogenase | D-Glucose 6-phosphate + NADP+ → 6-phospho-D-glucono-1,5-lactone + H+ + NADPH | cytosol | - | 1158657.3.948_46.peg | -
Glucose dehydrogenase (ubiquinone-8 as acceptor) | D-glucose [extracellular space] + H2O [extracellular space] + Ubiquinone-8 [cytosol] → D-gluconate [extracellular space] + H+ [extracellular space] + Ubiquinol-8 [cytosol] | several | - | - | -
Gluconate dehydratase | D-gluconate → 2-Dehydro-3-deoxy-D-gluconate + H2O | cytosol | 4.2.1.39 | UM7_RS14585 | -
gluconokinase | ATP + D-gluconate → 6-Phospho-D-gluconate + ADP + H+ | cytosol | 2.7.1.12 | UM7_RS18930 | -
beta-D-Glucose:NAD+ 1-oxoreductase | beta D-glucose + NAD+ ⇌ Gluconolactone + H+ + NADH | cytosol | 1.1.1.47 | 1158657.3.124_16.peg or 1158657.3.2057_16.peg | -
beta-D-Glucose:NADP+ 1-oxoreductase | beta D-glucose + NADP+ ⇌ Gluconolactone + H+ + NADPH | cytosol | 1.1.1.47 | 1158657.3.124_16.peg or 1158657.3.2057_16.peg | -
Phosphopentomutase | alpha-D-Ribose 1-phosphate ⇌ alpha-D-Ribose 5-phosphate | cytosol | 5.4.2.-, 5.4.2.2, 5.4.2.7 | UM7_RS04695 | -
Phosphoribosylpyrophosphate Synthetase | ATP + alpha-D-Ribose 5-phosphate ⇌ AMP + H+ + 5-Phospho-alpha-D-ribose 1-diphosphate | cytosol | 2.7.6.1 | UM7_RS18655 or UM7_RS13765 | -
Ribokinase | ATP + D-ribose → ADP + H+ + alpha-D-Ribose 5-phosphate | cytosol | 2.7.1.15 | UM7_RS17715 | -
Xylulokinase | ATP + D-xylulose → ADP + H+ + D-xylulose 5-phosphate(2-) | cytosol | 2.7.1.17 | UM7_RS06880 | -

Genes: UM7_RS17715, UM7_RS04655, UM7_RS09700, 1158657.3.948_46.peg, UM7_RS14585, 1158657.3.2867_18.peg, 1158657.3.991_18.peg, UM7_RS18930, 1158657.3.124_16.peg, 1158657.3.2057_16.peg, UM7_RS08990, 1158657.3.1773_32.peg, UM7_RS04695, UM7_RS18655, UM7_RS13765, UM7_RS18465, UM7_RS11200, 1158657.3.215_39.peg, 1158657.3.2065_41.peg, 1158657.3.1468_42.peg, UM7_RS06880

Subsystem: Pentose phosphate pathway